One subsystem of KBase model GCF_001709315.1, a genome-scale metabolic model of Pantoea agglomerans: 12 reactions and 12 genes.
The model file names no subsystems; reactions are grouped by the subsystem or pathway that their identifiers have in BiGG, VMH, KEGG or MetaCyc, so a group may be only a fragment of its pathway.

- NAD + D-Lyxitol <-> NADH + H+ + D-Lyxulose in the cytosol. D-arabinitol:NAD 4-oxidoreductase (EC 1.1.1.11), encoded by BEE12_RS01175.
- ATP + D-Lyxulose <-> ADP + H+ + D-Xylulose5-phosphate in the cytosol. ATP:D-xylulose 5-phosphotransferase (EC 2.7.1.17), encoded by BEE12_RS06850.
- L-ribulose-5-phosphate <-> D-Xylulose5-phosphate in the cytosol. L-ribulose-5-phosphate 4-epimerase (EC 5.1.3.4), encoded by BEE12_RS17365.
- Xylose <-> D-Lyxulose in the cytosol. D-xylose aldose-ketose-isomerase (EC 5.3.1.5), encoded by BEE12_RS06855.
- L-Arabinose <-> L-Ribulose in the cytosol. L-Arabinose aldose-ketose-isomerase (EC 5.3.1.4), encoded by BEE12_RS15905.
- UTP + Glucose-1-phosphate <-> PPi + UDP-glucose in the cytosol. UTP:alpha-D-glucose-1-phosphate uridylyltransferase (EC 2.7.7.9), encoded by BEE12_RS00470 and BEE12_RS17610.
- D-Galacturonate <-> D-Tagaturonate in the cytosol. D-Galacturonate aldose-ketose-isomerase (EC 5.3.1.12), encoded by BEE12_RS04115.
- NAD + D-Altronate <-> NADH + H+ + D-Tagaturonate in the cytosol. D-Altronate:NAD+ 3-oxidoreductase (EC 1.1.1.58), encoded by BEE12_RS04110.
- ATP + L-Lyxulose <-> ADP + H+ + L-Xylulose 1-phosphate in the cytosol. ATP:L-xylulose 1-phosphotransferase (EC 2.7.1.5), encoded by BEE12_RS16965.
- NAD + D-Mannonate <-> NADH + H+ + D-Fructuronate in the cytosol. D-Mannonate:NAD+ 5-oxidoreductase (EC 1.1.1.57), encoded by BEE12_RS00635.
- Glucuronate <-> D-Fructuronate in the cytosol. D-glucuronate aldose-ketose-isomerase (EC 5.3.1.12), encoded by BEE12_RS04115.
- D-Mannonate -> H2O + 2-keto-3-deoxygluconate in the cytosol. D-mannonate hydro-lyase (EC 4.2.1.8), encoded by BEE12_RS05610.

Subsystem: Pentose and glucuronate interconversions